Glycine, Serine, and Threonine Metabolism in Mycobacterium tuberculosis H37Rv
Subsystem of Mycobacterium tuberculosis H37Rv (matthiaskoenig/cy3sbml), a genome-scale metabolic model of Mycobacterium tuberculosis H37Rv. It holds 16 reactions and 16 genes.

1. D-serine deaminase, EC 4.3.1.18
   D-Serine -> Ammonium + Pyruvate  (cytosol)
   Genes: sdaA

2. Homoserine kinase, EC 2.7.1.39
   ATP + L-Homoserine -> ADP + H+ + O-Phospho-L-homoserine  (cytosol)
   Genes: thrB

3. Threonine synthase, EC 4.2.3.1
   H2O + O-Phospho-L-homoserine -> Phosphate + L-Threonine  (cytosol)
   Genes: thrC

4. Homoserine dehydrogenase (NADPH), EC 1.1.1.3
   L-Homoserine + NADP+ <-> L-Aspartate 4-semialdehyde + H+ + NADPH  (cytosol)
   Genes: thrA

5. HSDx
   L-Homoserine + NAD+ <-> L-Aspartate 4-semialdehyde + H+ + NADH  (cytosol)
   Genes: thrA

6. Aspartate-semialdehyde dehydrogenase, EC 1.2.1.11
   L-Aspartate 4-semialdehyde + NADP+ + Phosphate <-> 4-Phospho-L-aspartate + H+ + NADPH  (cytosol)
   Genes: asd

7. Aspartate kinase, EC 2.7.2.4
   L-Aspartate + ATP <-> 4-Phospho-L-aspartate + ADP  (cytosol)
   Genes: ask

8. Glycerate kinase, EC 2.7.1.31
   ATP + (R)-Glycerate -> 3-Phospho-D-glycerate + ADP + H+  (cytosol)
   Genes: Rv2205c

9. Phosphoglycerate dehydrogenase, EC 1.1.1.95
   3-Phospho-D-glycerate + NAD+ -> 3-Phosphohydroxypyruvate + H+ + NADH  (cytosol)
   Genes: serA2 or serA1

10. Phosphoserine transaminase, EC 2.6.1.52
   3-Phosphohydroxypyruvate + L-Glutamate -> 2-Oxoglutarate + O-Phospho-L-serine  (cytosol)
   Genes: serC

11. O-Phospho-4-hydroxy-L-threonine:2-oxoglutarate aminotransferase, EC 2.6.1.52
   L-Glutamate + 2-Oxo-3-hydroxy-4-phosphobutanoate <-> 2-Oxoglutarate + O-Phospho-4-hydroxy-L-threonine  (cytosol)
   Genes: serC

12. Phosphoserine phosphatase (L-serine), EC 3.1.3.3
   H2O + O-Phospho-L-serine -> Phosphate + L-Serine  (cytosol)
   Genes: serB1 or serB2

13. Glycine hydroxymethyltransferase, reversible, EC 2.1.2.1
   L-Serine + 5,6,7,8-Tetrahydrofolate -> Glycine + H2O + 5,10-Methylenetetrahydrofolate  (cytosol)
   Genes: glyA1 or glyA2

14. Glycine-cleavage complex, EC 1.4.4.2
   Glycine + H+ + Lipoylprotein -> S Aminomethyldihydrolipoylprotein + CO2  (cytosol)
   Genes: gcvB

15. Glycine cleavage complex, EC 2.1.2.10
   S Aminomethyldihydrolipoylprotein + 5,6,7,8-Tetrahydrofolate -> Dihydrolipolprotein + 5,10-Methylenetetrahydrofolate + Ammonium  (cytosol)
   Genes: gcvT

16. GCC2, EC 2.1.2.10
   S aminomethyldihydrolipoamide + 5,6,7,8-Tetrahydrofolate -> Dihydrolipoamide + 5,10-Methylenetetrahydrofolate + Ammonium  (cytosol)
   Genes: gcvT

Genes: thrC, sdaA, serB1, serB2, serC, serA2, serA1, thrB, thrA, Rv2205c, glyA1, glyA2, gcvT, gcvB, ask, asd